GCA_014131695.1 (dienerlab/2026_strain_course): chitin degradation II (Vibrio)
Organism: an organism or community that the file does not name
8 reactions and 3 genes.

- H2O + Chitobiose → 2 N-Acetyl-D-glucosamine in the cytosol. chitobiose N-acetylglucosaminohydrolase (EC 3.2.1.52), encoded by CP036346_1_1404 or CP036346_1_2597 or CP036346_1_2613. KEGG R00022, R06141; MetaNetX MNXR95628.
- H2O + GA2 → LacCer + N-Acetyl-D-chondrosamine in the cytosol. beta-D-Galactosyl-1,4-beta-D-glucosylceramide N-acetylhexosaminohydrolase (EC 3.2.1.52), encoded by CP036346_1_1404 or CP036346_1_2597 or CP036346_1_2613. KEGG R03492, R06001; MetaNetX MNXR108207.
- H2O + Globoside → N-Acetyl-D-chondrosamine + Trihexosylceramide in the cytosol. Trihexosylceramide N-acetylhexosaminohydrolase (EC 3.2.1.52), encoded by CP036346_1_1404 or CP036346_1_2597 or CP036346_1_2613. KEGG R04184, R05963; MetaNetX MNXR108717.
- H2O + GM2 → N-Acetyl-D-chondrosamine + GM3 in the cytosol. N-Acetyl-D-galactosaminyl-(N-acetylneuraminyl)-D-galactosyl-D- glucosylceramide N-acetylhexosaminohydrolase (EC 3.2.1.52), encoded by CP036346_1_1404 or CP036346_1_2597 or CP036346_1_2613. KEGG R04586, R06004; MetaNetX MNXR108983.
- H2O + Chitobiose → 2 N-Acetyl-beta-D-glucosamine in the cytosol. chitobiose N-acetylglucosaminohydrolase (EC 3.2.1.52), encoded by CP036346_1_1404 or CP036346_1_2597 or CP036346_1_2613.
- H2O + GA2 → LacCer + N-Acetyl-beta-D-galactosamine in the cytosol. beta-D-Galactosyl-1,4-beta-D-glucosylceramide N-acetylhexosaminohydrolase (EC 3.2.1.52), encoded by CP036346_1_1404 or CP036346_1_2597 or CP036346_1_2613.
- H2O + Globoside → Trihexosylceramide + N-Acetyl-beta-D-galactosamine in the cytosol. Trihexosylceramide N-acetylhexosaminohydrolase (EC 3.2.1.52), encoded by CP036346_1_1404 or CP036346_1_2597 or CP036346_1_2613.
- H2O + GM2 → GM3 + N-Acetyl-beta-D-galactosamine in the cytosol. N-Acetyl-D-galactosaminyl-(N-acetylneuraminyl)-D-galactosyl-D- glucosylceramide N-acetylhexosaminohydrolase (EC 3.2.1.52), encoded by CP036346_1_1404 or CP036346_1_2597 or CP036346_1_2613.